Cardiolipin Biosynthesis CL(18:2(9Z,12Z)/18:4(6Z,9Z,12Z,15Z)/18:0/18:4(6Z,9Z,12Z,15Z)) (SMP0217818)

Organism: Homo sapiens
Category: Metabolite Pathway / Metabolic

Summary
Cardiolipin (CL) is an important component of the inner mitochondrial membrane where it constitutes about 20% of the total lipid composition. It is essential for the optimal function of numerous enzymes that are involved in mitochondrial energy metabolism (Wikipedia). Cardiolipin biosynthesis occurs mainly in the mitochondria, but there also exists an alternative synthesis route for CDP-diacylglycerol that takes place in the endoplasmic reticulum. This second route may supplement this pathway. All membrane-localized enzymes are coloured dark green in the image. First, dihydroxyacetone phosphate (or glycerone phosphate) from glycolysis is used by the cytosolic enzyme glycerol-3-phosphate dehydrogenase [NAD(+)] to synthesize sn-glycerol 3-phosphate. Second, the mitochondrial outer membrane enzyme glycerol-3-phosphate acyltransferase esterifies an acyl-group to the sn-1 position of sn-glycerol 3-phosphate to form 1-acyl-sn-glycerol 3-phosphate (lysophosphatidic acid or LPA). Third, the enzyme 1-acyl-sn-glycerol-3-phosphate acyltransferase converts LPA into phosphatidic acid (PA or 1,2-diacyl-sn-glycerol 3-phosphate) by esterifying an acyl-group to the sn-2 position of the glycerol backbone. PA is then transferred to the inner mitochondrial membrane to continue cardiolipin synthesis. Fourth, magnesium-dependent phosphatidate cytidylyltransferase catalyzes the conversion of PA into CDP-diacylglycerol. Fifth, CDP-diacylglycerol--glycerol-3-phosphate 3-phosphatidyltransferase synthesizes phosphatidylglycerophosphate (PGP). Sixth, phosphatidylglycerophosphatase and protein-tyrosine phosphatase dephosphorylates PGP to form phosphatidylglycerol (PG). Last, cardiolipin synthase catalyzes the synthesis of cardiolipin by transferring a phosphatidyl group from a second CDP-diacylglycerol to PG. It requires a divalent metal cation cofactor.

References
PMID 16678169, PMID 21173190, PMID 22409430, PMID 16460752, PMID 24549054, PMID 7772607, PMID 14702039, PMID 17974005